Glyoxylate and dicarboxylate metabolism in an organism or community that the file does not name
Subsystem of FNEF8-bin_6_1 (celawson87/reverseEcology), a genome-scale metabolic model of an organism or community that the file does not name. It holds 16 reactions and 18 genes.
The model file names no subsystems; reactions are grouped by the subsystem or pathway that their identifiers have in BiGG, VMH, KEGG or MetaCyc, so a group may be only a fragment of its pathway.

- H2O + DMF <-> Formate + (CH3)2NH in the cytosol. N,N-Dimethylformamide amidohydrolase (EC 3.5.1.56), encoded by FNEF8-bin_6_._genome_._CDS_._253.
- NAD + Formate -> NADH + CO2 in the cytosol. Formate:NAD+ oxidoreductase (EC 1.17.1.9, 1.2.1.2), encoded by FNEF8-bin_6_._genome_._CDS_._3993.
- NAD + Glycerate <-> NADH + H+ + Tartronate semialdehyde in the cytosol. Glycerate NAD oxidoreductase (EC 1.1.1.60), encoded by (FNEF8-bin_6_._genome_._CDS_._4002 or FNEF8-bin_6_._genome_._CDS_._2450) or (FNEF8-bin_6_._genome_._CDS_._2450 or FNEF8-bin_6_._genome_._CDS_._4002).
- Hydroxypyruvate <-> Tartronate semialdehyde in the cytosol. hydroxypyruvate aldose ketose isomerase (EC 5.3.1.22), encoded by FNEF8-bin_6_._genome_._CDS_._4007.
- NADP + Glycerate <-> NADPH + H+ + Tartronate semialdehyde in the cytosol. Glycerate NADP oxidoreductase (EC 1.1.1.60), encoded by (FNEF8-bin_6_._genome_._CDS_._4002 or FNEF8-bin_6_._genome_._CDS_._2450) or (FNEF8-bin_6_._genome_._CDS_._2450 or FNEF8-bin_6_._genome_._CDS_._4002).
- Isocitrate <-> Succinate + Glyoxalate in the cytosol. isocitrate glyoxylate lyase succinate forming (EC 4.1.3.1), encoded by FNEF8-bin_6_._genome_._CDS_._3843.
- NADP + Glycolate <-> NADPH + Glyoxalate + H+ in the cytosol. Glycolate:NADP+ oxidoreductase (EC 1.1.1.26, 1.1.1.79), encoded by FNEF8-bin_6_._genome_._CDS_._3914 and FNEF8-bin_6_._genome_._CDS_._3914.
- NAD + Glycolate <-> NADH + Glyoxalate + H+ in the cytosol. Glycolate:NAD+ oxidoreductase (EC 1.1.1.26, 1.1.1.29, 1.1.99.14), encoded by (FNEF8-bin_6_._genome_._CDS_._3914 and FNEF8-bin_6_._genome_._CDS_._3914) or FNEF8-bin_6_._genome_._CDS_._3914.
- Tartrate -> H2O + Oxaloacetate in the cytosol. R tartrate hydro lyase oxaloacetate forming (EC 4.2.1.32), encoded by FNEF8-bin_6_._genome_._CDS_._3806 or FNEF8-bin_6_._genome_._CDS_._3807.
- L-erythro-3-Methylmalyl-CoA <-> H2O + Mesaconyl-CoA in the cytosol. rxn03440 (EC 4.2.1.148), encoded by FNEF8-bin_6_._genome_._CDS_._4480 or FNEF8-bin_6_._genome_._CDS_._4477 or FNEF8-bin_6_._genome_._CDS_._4391.
- NADP + (R)-3-Hydroxybutanoyl-CoA <-> NADPH + H+ + Acetoacetyl-CoA in the cytosol. 3 Hydroxybutanoyl CoA NADP oxidoreductase (EC 1.1.1.36), encoded by FNEF8-bin_6_._genome_._CDS_._4740 or FNEF8-bin_6_._genome_._CDS_._4740.
- NAD + Tartrate <-> NADH + H+ + Oxaloglycolate in the cytosol. tartrate dehydrogenase (EC 1.1.1.93), encoded by ((FNEF8-bin_6_._genome_._CDS_._3612 or FNEF8-bin_6_._genome_._CDS_._4334) and (FNEF8-bin_6_._genome_._CDS_._3612 or FNEF8-bin_6_._genome_._CDS_._4334)) or (FNEF8-bin_6_._genome_._CDS_._4334 or FNEF8-bin_6_._genome_._CDS_._3612).
- NAD + meso-Tartrate <-> NADH + H+ + Oxaloglycolate in the cytosol. meso-Tartaric acid:NAD+ oxidoreductase (EC 1.1.1.93), encoded by ((FNEF8-bin_6_._genome_._CDS_._4334 or FNEF8-bin_6_._genome_._CDS_._3612) and (FNEF8-bin_6_._genome_._CDS_._3612 or FNEF8-bin_6_._genome_._CDS_._4334)) or (FNEF8-bin_6_._genome_._CDS_._3612 or FNEF8-bin_6_._genome_._CDS_._4334).
- O2 + Glycolate -> H2O2 + Glyoxalate in the cytosol. Glycolate oxygen 2 oxidoreductase (EC 1.1.3.15), encoded by FNEF8-bin_6_._genome_._CDS_._3368.
- H2O + 10-Formyltetrahydrofolate -> Formate + H+ + Tetrahydrofolate in the cytosol. 10-Formyltetrahydrofolate amidohydrolase (EC 3.5.1.10), encoded by FNEF8-bin_6_._genome_._CDS_._4165.
- NAD + Glycine + Tetrahydrofolate <-> NADH + CO2 + NH3 + 5-10-Methylenetetrahydrofolate in the cytosol. glycine synthase (EC 1.4.4.2, 1.8.1.4, 2.1.2.10), encoded by FNEF8-bin_6_._genome_._CDS_._3327.

Genes: FNEF8-bin_6_._genome_._CDS_._253, FNEF8-bin_6_._genome_._CDS_._4002, FNEF8-bin_6_._genome_._CDS_._2450, FNEF8-bin_6_._genome_._CDS_._3843, FNEF8-bin_6_._genome_._CDS_._3806, FNEF8-bin_6_._genome_._CDS_._3807, FNEF8-bin_6_._genome_._CDS_._4480, FNEF8-bin_6_._genome_._CDS_._4477, FNEF8-bin_6_._genome_._CDS_._4391, FNEF8-bin_6_._genome_._CDS_._3914, FNEF8-bin_6_._genome_._CDS_._4007, FNEF8-bin_6_._genome_._CDS_._4740, FNEF8-bin_6_._genome_._CDS_._3327, FNEF8-bin_6_._genome_._CDS_._3612, FNEF8-bin_6_._genome_._CDS_._4334, FNEF8-bin_6_._genome_._CDS_._3368, FNEF8-bin_6_._genome_._CDS_._4165, FNEF8-bin_6_._genome_._CDS_._3993